KBase model GCF_900086555.1: Ubiquinone and other terpenoid-quinone biosynthesis
Organism: Neisseria weaveri
15 reactions and 11 genes.
The model file names no subsystems; reactions are grouped by the subsystem or pathway that their identifiers have in BiGG, VMH, KEGG or MetaCyc, so a group may be only a fragment of its pathway.

1. L-Tyrosine:2-oxoglutarate aminotransferase (rxn00527_c0), EC 2.6.1.1, 2.6.1.5, 2.6.1.57
   2-Oxoglutarate + L-Tyrosine ⇌ L-Glutamate + p-hydroxyphenylpyruvate  (cytosol)
   Genes: A8Q77_RS02205 or A8Q77_RS00725 or A8Q77_RS00175

2. 4-Hydroxyphenylpyruvate:oxygen oxidoreductase (hydroxylating,decarboxylating) (rxn01827_c0), EC 1.13.11.27
   O2 + p-hydroxyphenylpyruvate ⇌ CO2 + Homogentisate  (cytosol)
   Genes: A8Q77_RS04570

3. chorismate pyruvate-lyase (4-hydroxybenzoate-forming) (rxn00966_c0), EC 4.1.3.40
   Chorismate → Pyruvate + 4-Hydroxybenzoate  (cytosol)
   Genes: A8Q77_RS00755

4. solanesyl-diphosphate:4-hydroxybenzoate nonaprenyltransferase (rxn05034_c0), EC 2.5.1.39
   4-Hydroxybenzoate + Solanesyl diphosphate ⇌ PPi + H+ + Nonaprenyl-4-hydroxybenzoate  (cytosol)
   Genes: A8Q77_RS00760

5. all-trans-octaprenyl-diphosphate:4-hydroxybenzoate 3-octaprenyltransferase (rxn03893_c0), EC 2.5.1.-, 2.5.1.39
   4-Hydroxybenzoate + Farnesylfarnesylgeraniol → PPi + H+ + 3-Octaprenyl-4-hydroxybenzoate  (cytosol)
   Genes: A8Q77_RS00760

6. 3-octaprenyl-4-hydroxybenzoate carboxy-lyase (rxn03393_c0), EC 4.1.1.-
   H+ + 3-Octaprenyl-4-hydroxybenzoate → CO2 + 2-Octaprenylphenol  (cytosol)
   Genes: A8Q77_RS00545 or A8Q77_RS03285

7. rxn03394 (rxn03394_c0), EC 1.14.13.-
   NADPH + O2 + H+ + 2-Octaprenylphenol → H2O + NADP + 2-Octaprenyl-6-hydroxyphenol  (cytosol)
   Genes: A8Q77_RS00070

8. S-adenosyl-L-methionine:3-(all-trans-octaprenyl)benzene-1,2-diol 2-O-methyltransferase (rxn03395_c0), EC 2.1.1.222
   S-Adenosyl-L-methionine + 2-Octaprenyl-6-hydroxyphenol ⇌ S-Adenosyl-homocysteine + H+ + 2-Octaprenyl-6-methoxyphenol  (cytosol)
   Genes: A8Q77_RS09315

9. 3-demethylubiquinone-9 3-o-methyltransferase (rxn11946_c0), EC 2.1.1.64
   S-Adenosyl-L-methionine + 2-Octaprenyl-3-methyl-5-hydroxy-6-methoxy-1,4-benzoquinone ⇌ S-Adenosyl-homocysteine + H+ + Ubiquinone-8  (cytosol)
   Genes: A8Q77_RS09315

10. (1R,6R)-6-hydroxy-2-succinylcyclohexa-2,4-diene-1-carboxylate hydrolyase (2-succinylbenzoate-forming) (rxn02832_c0), EC 4.2.1.113
   SHCHC → H2O + Succinylbenzoate  (cytosol)

11. O-Succinylbenzoate:CoA ligase (AMP-forming) (rxn02831_c0), EC 6.2.1.26
   ATP + CoA + Succinylbenzoate → PPi + AMP + H+ + Succinylbenzoyl-CoA  (cytosol)

12. O-Succinylbenzoyl-CoA 1,4-dihydroxy-2-naphthoate-lyase (rxn02898_c0), EC 4.1.3.36
   Succinylbenzoyl-CoA → CoA + 1-4-Dihydroxy-2-naphthoate  (cytosol)

13. Chorismate hydroxymutase (rxn01258_c0), EC 5.4.4.2, 5.4.99.6
   Chorismate → Isochorismate  (cytosol)

14. rxn03397_c0, EC 2.1.1.201
   S-Adenosyl-L-methionine + 2-Octaprenyl-6-methoxy-1,4-benzoquinone → S-Adenosyl-homocysteine + H+ + 2-Octaprenyl-3-methyl-6-methoxy-1,4-benzoquinone  (cytosol)

15. 2-Octaprenyl-3-methyl-6-methoxy-1,4-benzoquinone ,NADPH2:oxygen oxidoreductase (rxn04139_c0), EC 1.14.13.-
   NADPH + O2 + H+ + 2-Octaprenyl-3-methyl-6-methoxy-1,4-benzoquinone → H2O + NADP + 2-Octaprenyl-3-methyl-5-hydroxy-6-methoxy-1,4-benzoquinone  (cytosol)
   Genes: A8Q77_RS03100